model_ppu4 (SystemsBioinformatics/pub-data): Limonene and pinene degradation
Organism: Pseudomonas putida KT2440
5 reactions and 8 genes.

- cis-2-Methyl-5-isopropylhexa-2,5-dienoyl-CoA + H2O <=> 3-Hydroxy-2,6-dimethyl-5-methylene-heptanoyl-CoA in the C 00001. R06411 (cis-2-Methyl-5-isopropylhexa-2,5-dienoyl-CoA+H2O<=>3-Hydroxy-2,6-dimethyl-5-methylene-heptanoyl-CoA), encoded by PP_3732 or PP_3283 or PP_2217 or PP_3284 or PP_3358 or PP_1412. KEGG R06411.
- trans-2-Methyl-5-isopropylhexa-2,5-dienoyl-CoA + H2O <=> 3-Hydroxy-2,6-dimethyl-5-methylene-heptanoyl-CoA in the C 00001. R06412 (trans-2-Methyl-5-isopropylhexa-2,5-dienoyl-CoA+H2O<=>3-Hydroxy-2,6-dimethyl-5-methylene-heptanoyl-CoA), encoded by PP_3732 or PP_3358 or PP_2217 or PP_1412 or PP_3283 or PP_3284. KEGG R06412.
- Perillyl aldehyde + NAD+ + H2O <=> Perillic acid + H+ + NADH in the C 00001. R06366 (Perillylaldehyde+H2O+NAD+<=>Perillicacid+NADH+H+), encoded by PP_2487 or PP_0545. KEGG R06366.
- (4R)-7-Hydroxy-4-isopropenyl-7-methyl-2-oxo-oxepanone <=> (3R)-3-Isopropenyl-6-oxoheptanoate in the C 00001. R09392 ((4R)-7-Hydroxy-4-isopropenyl-7-methyl-2-oxo-oxepanone<=>(3R)-3-Isopropenyl-6-oxoheptanoate), no gene assigned. KEGG R09392.
- (4S)-7-Hydroxy-4-isopropenyl-7-methyl-2-oxo-oxepanone <=> (3S)-3-Isopropenyl-6-oxoheptanoate in the C 00001. R09391 ((4S)-7-Hydroxy-4-isopropenyl-7-methyl-2-oxo-oxepanone<=>(3S)-3-Isopropenyl-6-oxoheptanoate), no gene assigned. KEGG R09391.

Genes: PP_3732, PP_3283, PP_2217, PP_3284, PP_3358, PP_1412, PP_2487, PP_0545